One subsystem of B_producta (DriesClose/Validation-PaRMMoSaHN), a genome-scale metabolic model of an organism or community that the file does not name: 21 reactions and 9 genes.

1. Ethanol:NAD+ oxidoreductase, EC 1.1.1.1
   NAD + Ethanol ⇌ H+ + NADH + Acetaldehyde  (cytosol)
   Genes: OCPOBL_15640
   KEGG R00754; MetaNetX MNXR95725

2. Glycerol:NAD+ oxidoreductase, EC 1.1.1.1
   NAD + Glycerol ⇌ H+ + NADH + D-Glyceraldehyde  (cytosol)
   Genes: OCPOBL_05505 or OCPOBL_15640 or OCPOBL_23490
   KEGG R01036; MetaNetX MNXR95709

3. L-Leucine:2-oxoglutarate aminotransferase, EC 2.6.1.42
   2-Oxoglutarate + L-Leucine ⇌ L-Glutamate + 4MOP  (cytosol)
   Genes: OCPOBL_25670
   KEGG R01090; MetaNetX MNXR96229

4. L-Valine:2-oxoglutarate aminotransferase, EC 2.6.1.42
   2-Oxoglutarate + L-Valine ⇌ L-Glutamate + 3-Methyl-2-oxobutanoate  (cytosol)
   Genes: OCPOBL_25670
   KEGG R01214; MetaNetX MNXR96230

5. L-Isoleucine:2-oxoglutarate aminotransferase, EC 2.6.1.42
   2-Oxoglutarate + L-Isoleucine ⇌ L-Glutamate + 3MOP  (cytosol)
   Genes: OCPOBL_25670
   KEGG R02199; MetaNetX MNXR96228

6. (3S)-3-Methyl-2-oxopentanoate carboxy-lyase, EC 4.1.1.72
   H+ + 3MOP → CO2 + 2-Methylbutanal  (cytosol)
   KEGG R03894; MetaNetX MNXR94925

7. Retinol:NAD+ oxidoreductase, EC 1.1.1.1
   NAD + Retinol ⇌ H+ + NADH + Retinal  (cytosol)
   Genes: OCPOBL_15640
   KEGG R02124; MetaNetX MNXR103439

8. Propane-1,3-diol:NAD+ 1-oxidoreductase, EC 1.1.1.1
   H+ + NADH + Propanal ⇌ NAD + Optal  (cytosol)
   Genes: OCPOBL_06500 or OCPOBL_08295 or OCPOBL_14770 or OCPOBL_15640 or OCPOBL_18875 or OCPOBL_27465
   KEGG R02377; MetaNetX MNXR95727

9. Phenylethylalcohol:NAD+ oxidoreductase, EC 1.1.1.1
   NAD + 2-phenylethanol ⇌ H+ + NADH + alpha-Tolualdehyde  (cytosol)
   Genes: OCPOBL_15640
   KEGG R02611; MetaNetX MNXR95722

10. 4-Hydroxyphenylethanol:NAD+ oxidoreductase, EC 1.1.1.1
   NAD + Tyrosol ⇌ H+ + NADH + 4-Hydroxyphenylacetaldehyde  (cytosol)
   Genes: OCPOBL_15640
   KEGG R04304; MetaNetX MNXR108795

11. rxn03282, EC 1.1.1.1
   NAD + 5beta-Cholestane-3alpha,7alpha,26-triol ⇌ H+ + NADH + 3alpha,7alpha-Dihydroxy-5beta-cholestan-26-al  (cytosol)
   Genes: OCPOBL_15640
   KEGG R04805; MetaNetX MNXR109129

12. 3,4-Dihydroxyphenylethyleneglycol:NAD+ oxidoreductase, EC 1.1.1.1
   NAD + 3,4-Dihydroxyphenylethyleneglycol ⇌ H+ + NADH + 3,4-Dihydroxymandelaldehyde  (cytosol)
   Genes: OCPOBL_15640
   KEGG R04880; MetaNetX MNXR94833

13. 3-Methylbutanol:NAD(P) oxidoreductase, EC 1.1.1.1
   NAD + Isoamyl alcohol ⇌ H+ + NADH + 3-Methylbutanal  (cytosol)
   Genes: OCPOBL_15640
   MetaNetX MNXR95720

14. 1-hydroxymethylnaphthalene:NAD+ oxidoreductase, EC 1.1.1.1
   NAD + 1-Naphthalenemethanol ⇌ H+ + NADH + 1-Naphthaldehyde  (cytosol)
   Genes: OCPOBL_15640
   KEGG R06917; MetaNetX MNXR110642

15. (2-naphthyl)methanol:NAD+ oxidoreductase, EC 1.1.1.1
   NAD + (2-Naphthyl)methanol ⇌ H+ + NADH + 2-Naphthaldehyde  (cytosol)
   Genes: OCPOBL_15640
   KEGG R06927; MetaNetX MNXR110652

16. Trichloroethanol:NAD+ oxidoreductase, EC 1.1.1.1
   H+ + NADH + Chloral hydrate → H2O + NAD + Trichloroethanol  (cytosol)
   Genes: OCPOBL_15640
   KEGG R07105; MetaNetX MNXR110813

17. alcophosphamide:NAD+ oxidoreductase, EC 1.1.1.1
   H+ + NADH + Aldophosphamide ⇌ NAD + Alcophosphamide  (cytosol)
   Genes: OCPOBL_15640
   KEGG R08281; MetaNetX MNXR111836

18. 2-phenyl-1,3-propanediol monocarbamate:NAD+ oxidoreductase, EC 1.1.1.1
   NAD + 2-Phenyl-1,3-propanediol monocarbamate ⇌ H+ + NADH + 3-Carbamoyl-2-phenylpropionaldehyde  (cytosol)
   Genes: OCPOBL_15640
   KEGG R08306; MetaNetX MNXR111858

19. 4-hydroxy-5-phenyltetrahydro-1,3-oxazin-2-one:NAD+ oxidoreductase, EC 1.1.1.1
   NAD + 4-Hydroxy-5-phenyltetrahydro-1,3-oxazin-2-one ⇌ H+ + NADH + 5-Phenyl-1,3-oxazinane-2,4-dione  (cytosol)
   Genes: OCPOBL_15640
   KEGG R08310; MetaNetX MNXR111862

20. trans-3-Chloro-2-propene-1-ol:NAD+ oxidoreductase, EC 1.1.1.1
   NAD + trans-3-Chloro-2-propene-1-ol ⇌ H+ + NADH + 3-Chloroallyl aldehyde  (cytosol)
   Genes: OCPOBL_15640
   KEGG R05233; MetaNetX MNXR109409

21. cis-3-Chloro-2-propene-1-ol:NAD+ oxidoreductase, EC 1.1.1.1
   NAD + cis-3-Chloro-2-propene-1-ol ⇌ H+ + NADH + cis-3-Chloroallyl aldehyde  (cytosol)
   Genes: OCPOBL_15640
   KEGG R05234; MetaNetX MNXR109410

Genes: OCPOBL_15640, OCPOBL_05505, OCPOBL_23490, OCPOBL_25670, OCPOBL_06500, OCPOBL_08295, OCPOBL_14770, OCPOBL_18875, OCPOBL_27465

Subsystem: L-valine degradation II